N-Acetylneuraminate, N-Acetylmannosamine, and N-Acetylglucosamine Degradation (SMP0484807)

Organism: Bacteroides coprocola
Category: Metabolite Pathway / Metabolic
Propagated by homology from SMP0002044

Description
The degradation of N-acetylneuraminate begins with its incorporation into the cytosol through a hydrogen symporter. Once inside the cytosol it is degraded by a N-acetylneuraminate lyase resulting in a release of a pyruvic acid and N-acetymannosamine. The latter compound is phosphorylated by an ATP driven N-Acetylmannosamine kinase resulting in the release of an ADP, a hydrogen ion and a N-Acetyl-D-mannosamine 6-phosphate. This phosphorylated compound is then metabolized by a putative N-acetylmannosamine-6-phosphate 2-epimerase resulting in the release of a N-Acetyl-D-glucosamine 6-phosphate. This compound is then deacetylated through a N-acetylglucosamine-6-phosphate deacetylase resulting in the release of an Acetic acid and a glucosamine 6-phosphate This compound can then be deaminated through a glucosamine-6-phosphate deaminase resulting in the release of an ammonium and a beta-D-fructofuranose 6-phosphate which can then be incorporated into the glycolysis pathway.